Alanine, aspartate and glutamate metabolism in Candidatus Arthromitus sp. SFB-rat-Yit
Subsystem of Path2Models BMID000000140526, a genome-scale metabolic model of Candidatus Arthromitus sp. SFB-rat-Yit. It holds 17 reactions and 17 genes.
The model assigns no subsystems; reactions are grouped by the KEGG pathway of their KEGG reaction, so a group may be only a fragment of its pathway. Arrows are two-way because the pipeline did not curate directions.

reaction | equation | compartment | EC | gene rule | PMID
MNXR514_i: N6-(1,2-dicarboxyethyl)AMP AMP-lyase (fumarate-forming) | AMP + fumarate(2-) <-> N(6)-(1,2-dicarboxylatoethyl)-AMP(4-) | intracellular | 4.3.2.2 | RATSFB_0960 or MetaCyc_GJV4_1002_MONOMER | -
MNXR54990_i: IMP:L-aspartate ligase (GDP-forming) | H(+) + IMP(2-) + L-aspartate(1-) + GTP <-> 2 H(+) + GDP(2-) + N(6)-(1,2-dicarboxylatoethyl)-AMP(4-) + phosphate | intracellular | 6.3.4.4 | RATSFB_0962 or MetaCyc_GJV4_1004_MONOMER | -
MNXR32767_i: L-Glutamate:ammonia ligase (ADP-forming) | H(+) + L-glutamine zwitterion + ADP + phosphate <-> NH4(+) + ATP + L-glutamate | intracellular | 6.3.1.2 | RATSFB_1307 or MetaCyc_GJV4_1359_MONOMER | -
MNXR33036_i: L-aspartate:L-glutamine amido-ligase (AMP-forming) | H2O + ATP + L-glutamine zwitterion + L-aspartate(1-) <-> H(+) + diphosphate(3-) + AMP + L-asparagine zwitterion + L-glutamate | intracellular | 6.3.5.4 | RATSFB_0082 or MetaCyc_GJV4_96_MONOMER | -
MNXR844_i: L-aspartate:ammonia ligase (AMP-forming) | H(+) + diphosphate(3-) + AMP + L-asparagine zwitterion <-> NH4(+) + ATP + L-aspartate(1-) | intracellular | 6.3.1.1, 6.3.5.4 | RATSFB_0082 or MetaCyc_GJV4_96_MONOMER | -
MNXR32641_i: L-Aspartate:2-oxoglutarate aminotransferase | oxaloacetate + L-glutamate <-> 2-oxoglutarate + L-aspartate(1-) | intracellular | 2.6.1.1 | RATSFB_0644 or MetaCyc_GJV4_681_MONOMER | -
MNXR33333_i: L-Glutamate:NADP+ oxidoreductase (deaminating) | H2O + NADP(+) + L-glutamate <-> H(+) + NH4(+) + 2-oxoglutarate + NADPH | intracellular | 1.4.1.13, 1.4.1.2, 1.4.1.3, 1.4.1.4 | RATSFB_1062 or RATSFB_0644 or MetaCyc_GJV4_1104_MONOMER | -
MNXR32818_i: L-glutamate:NAD+ oxidoreductase (deaminating) | H2O + NAD(+) + L-glutamate <-> H(+) + NADH(2-) + NH4(+) + 2-oxoglutarate | intracellular | 1.4.1.2, 1.4.1.3, 1.4.1.4 | RATSFB_1062 or RATSFB_0644 | -
MNXR31608_i: L-glutamate:NAD+ oxidoreductase (transaminating) | H(+) + NADH(2-) + 2-oxoglutarate + L-glutamine zwitterion <-> NAD(+) + 2 L-glutamate | intracellular | 1.4.1.14 | RATSFB_0644 or RATSFB_1062 or RATSFB_0082 | -
MNXR37162_i: L-glutamine:D-fructose-6-phosphate isomerase (deaminating) | L-glutamine zwitterion + beta-D-fructofuranose 6-phosphate(2-) <-> 2-ammonio-2-deoxy-D-glucopyranose 6-phosphate(1-) + L-glutamate | intracellular | 2.6.1.16 | RATSFB_0884 or RATSFB_0167 or MetaCyc_GJV4_925_MONOMER | -
MNXR32746_i: L-Glutamine amidohydrolase | H2O + L-glutamine zwitterion <-> NH4(+) + L-glutamate | intracellular | 1.4.1.13, 1.4.7.1, 3.5.1.2, 3.5.1.38, 4.3.3.6, 6.3.5.4, 6.3.5.5 | RATSFB_1307 or MetaCyc_GJV4_96_MONOMER | -
MNXR31609_i: L-Glutamate:NADP+ oxidoreductase (transaminating) | H(+) + 2-oxoglutarate + L-glutamine zwitterion + NADPH <-> NADP(+) + 2 L-glutamate | intracellular | 1.4.1.13 | RATSFB_0644 or RATSFB_1062 or RATSFB_0082 | -
MNXR32635_i: L-Alanine:2-oxoglutarate aminotransferase | pyruvate + L-glutamate <-> 2-oxoglutarate + L-alanine zwitterion | intracellular | 2.6.1.2 | RATSFB_0644 | -
MNXR30569_i: 4-aminobutanoate:2-oxoglutarate aminotransferase | 4-oxobutanoate + L-glutamate <-> 4-aminobutanoate + 2-oxoglutarate | intracellular | 2.6.1.19 | - | -
MNXR621_i: L-Alanine:NAD+ oxidoreductase (deaminating) | H2O + L-alanine zwitterion + NAD(+) <-> H(+) + NADH(2-) + NH4(+) + pyruvate | intracellular | 1.4.1.1 | MetaCyc_GJV4_1215_MONOMER | -
MNXR842_i: L-Asparagine amidohydrolase | NH4(+) + L-aspartate(1-) <-> L-asparagine zwitterion + H2O | intracellular | 3.5.1.1, 3.5.1.38, 3.5.5.4 | RATSFB_0082 | -
MNXR55597_i: 5-phosphoribosylamine:diphosphate phospho-alpha-D-ribosyltransferase (glutamate-amidating) | H2O + L-glutamine zwitterion + 5-phosphoribosyl diphosphate <-> diphosphate(3-) + 5-phosphonato-D-ribosylaminium(1-) + L-glutamate | intracellular | 2.4.2.14 | MetaCyc_GJV4_25_MONOMER | -